Lysine degradation - Enterobacter ludwigii EN-119
KEGG pathway elg00310
Organism: Enterobacter ludwigii EN-119 (Prokaryotes > Bacteria > Enterobacteria > Enterobacter)
Derived from the reference map by orthology, which does not show that the pathway is active here.
Class: Metabolism > Amino acid metabolism

## Lysine degradation, bacteria, L-lysine => succinate (module M00956, partly present)
1) L-Lysine => Cadaverine. L-Lysine <=> Cadaverine + CO2 (R00462, EC 4.1.1.18). Catalysed by lysine decarboxylase: BH714_18810.
2) Cadaverine => 5-Aminopentanal. Cadaverine + 2-Oxoglutarate <=> 5-Aminopentanal + L-Glutamate (R12214, EC 2.6.1.82). Catalysed by putrescine aminotransferase: BH714_20350.
3) 5-Aminopentanal => 5-Aminopentanoate. 5-Aminopentanal + NAD+ + H2O <=> 5-Aminopentanoate + NADH + H+ (R12215, EC 1.2.1.19). Catalysed by aminobutyraldehyde dehydrogenase: BH714_07955.
4) 5-Aminopentanoate <=> 5-Oxopentanoate. Reaction R02274. No gene is listed for this step.
5) 5-Oxopentanoate <=> Glutarate. 5-Oxopentanoate + NAD+ + H2O <=> Glutarate + NADH + H+ (R02401, EC 1.2.1.20). Catalysed by succinate-semialdehyde dehydrogenase / glutarate-semialdehyde dehydrogenase: BH714_17580, gabD (BH714_19590).
6) Glutarate + 2-Oxoglutarate => (S)-2-Hydroxyglutarate + Succinate. Reaction R12216. No gene is listed for this step.
7) (S)-2-Hydroxyglutarate => 2-Oxoglutarate. Reaction R12217. No gene is listed for this step.

## Further reactions
  Crotonoyl-CoA => (S)-3-Hydroxybutanoyl-CoA. (S)-3-Hydroxybutanoyl-CoA <=> Crotonoyl-CoA + H2O (R03026, EC 4.2.1.17). Catalysed by enoyl-CoA hydratase: BH714_06545; 3-hydroxyacyl-CoA dehydrogenase / enoyl-CoA hydratase / 3-hydroxybutyryl-CoA epimerase: BH714_12100; 3-hydroxyacyl-CoA dehydrogenase / enoyl-CoA hydratase / 3-hydroxybutyryl-CoA epimerase / enoyl-CoA isomerase: BH714_23300.
  (S)-3-Hydroxybutanoyl-CoA <=> Acetoacetyl-CoA. (S)-3-Hydroxybutanoyl-CoA + NAD+ <=> Acetoacetyl-CoA + NADH + H+ (R01975, EC 1.1.1.35). Catalysed by 3-hydroxyacyl-CoA dehydrogenase / enoyl-CoA hydratase / 3-hydroxybutyryl-CoA epimerase: BH714_12100; 3-hydroxyacyl-CoA dehydrogenase / enoyl-CoA hydratase / 3-hydroxybutyryl-CoA epimerase / enoyl-CoA isomerase: BH714_23300.
  Acetoacetyl-CoA => Acetyl-CoA. 2 Acetyl-CoA <=> CoA + Acetoacetyl-CoA (R00238, EC 2.3.1.9). Catalysed by acetyl-CoA C-acetyltransferase: BH714_05455, BH714_21480.
  L-Lysine <=> D-Lysine (R00460, EC 5.1.1.10). Catalysed by amino-acid racemase: BH714_21545.
  2-Oxoadipate => (R)-2-Hydroxyglutarate. 2-Oxoadipate + Oxygen <=> (R)-2-Hydroxyglutarate + CO2 (R13011, EC 1.13.11.93). Catalysed by 2-oxoadipate dioxygenase/decarboxylase: BH714_06940.
  (R)-2-Hydroxyglutarate <=> 2-Oxoglutarate (R13036, EC 1.1.-.-). Catalysed by (R)-2-hydroxyglutarate dehydrogenase: BH714_05540.
  [Dihydrolipoyllysine-residue succinyltransferase] S-glutaryldihydrolipoyllysine => Glutaryl-CoA. Glutaryl-CoA + Enzyme N6-(dihydrolipoyl)lysine <=> CoA + [Dihydrolipoyllysine-residue succinyltransferase] S-glutaryldihydrolipoyllysine (R02571, EC 2.3.1.61). Catalysed by 2-oxoglutarate dehydrogenase E2 component (dihydrolipoamide succinyltransferase): BH714_02495.
  Enzyme N6-(dihydrolipoyl)lysine => Enzyme N6-(lipoyl)lysine. Enzyme N6-(dihydrolipoyl)lysine + NAD+ <=> Enzyme N6-(lipoyl)lysine + NADH + H+ (R07618, EC 1.8.1.4). Catalysed by dihydrolipoyl dehydrogenase: BH714_18505.
  4-Trimethylammoniobutanal => 4-Trimethylammoniobutanoate. 4-Trimethylammoniobutanal + NAD+ + H2O <=> 4-Trimethylammoniobutanoate + NADH + H+ (R03283, EC 1.2.1.3). Catalysed by aldehyde dehydrogenase (NAD+): BH714_17530.
